Histidine metabolism in an organism or community that the file does not name
Subsystem of JX_bin_13_pep (JianfengLiu1/Biohydrogen_GEMs_iMeta), a genome-scale metabolic model of an organism or community that the file does not name. It holds 9 reactions and 9 genes.
The model file names no subsystems; reactions are grouped by the subsystem or pathway that their identifiers have in BiGG, VMH, KEGG or MetaCyc, so a group may be only a fragment of its pathway.

- ATP + 5-Phospho-alpha-D-ribose 1-diphosphate => Diphosphate + 1-(5-Phosphoribosyl)-ATP in the cytosol. ATP phosphoribosyltransferase (EC 2.4.2.17), encoded by JX_bin_13_GM000453. Rhea 18473, 18474; KEGG R01071; MetaNetX MNXR96132.
- H2O + 1-(5-Phosphoribosyl)-ATP => H+ + Diphosphate + 1-(5-Phosphoribosyl)-AMP in the cytosol. Phosphoribosyl-ATP pyrophosphatase (EC 3.6.1.31), encoded by JX_bin_13_GM000461. Rhea 22828, 22829; KEGG R04035; MetaNetX MNXR103155.
- H2O + 1-(5-Phosphoribosyl)-AMP => 1-(5-Phosphoribosyl)-5-[(5-phosphoribosylamino)methylideneamino]imidazole-4-carboxamide in the cytosol. Phosphoribosyl-AMP cyclohydrolase (EC 3.5.4.19), encoded by JX_bin_13_GM000461. Rhea 20049, 20050; KEGG R04037; MetaNetX MNXR103154.
- 1-(5-Phosphoribosyl)-5-[(5-phosphoribosylamino)methylideneamino]imidazole-4-carboxamide <=> 5-[(5-phospho-1-deoxyribulos-1-ylamino)methylideneamino]-1-(5-phosphoribosyl)imidazole-4-carboxamide in the cytosol. 1-(5-phosphoribosyl)-5-[(5-phosphoribosylamino)methylideneamino)imidazole-4-carboxamide isomerase (EC 5.3.1.16), encoded by JX_bin_13_GM000459. Rhea 15469, 15470; KEGG R04640; MetaNetX MNXR103169.
- L-Glutamine + 5-[(5-phospho-1-deoxyribulos-1-ylamino)methylideneamino]-1-(5-phosphoribosyl)imidazole-4-carboxamide => 5-Amino-1-(5-Phospho-D-ribosyl)imidazole-4-carboxamide + D-erythro-1-(Imidazol-4-yl)glycerol 3-phosphate + L-Glutamate + H+ in the cytosol. Imidazole-glycerol-3-phosphate synthase (EC 2.4.2.-, 4.1.3.-), encoded by JX_bin_13_GM000458 or JX_bin_13_GM000460 or (JX_bin_13_GM000458 and JX_bin_13_GM000460). Rhea 24793, 24794; KEGG R04558; MetaNetX MNXR100811.
- D-erythro-1-(Imidazol-4-yl)glycerol 3-phosphate => H2O + 3-(Imidazol-4-yl)-2-oxopropyl phosphate in the cytosol. Imidazoleglycerol-phosphate dehydratase (EC 4.2.1.19), encoded by JX_bin_13_GM000456. Rhea 11040, 11041; KEGG R03457; MetaNetX MNXR100813.
- L-Glutamate + 3-(Imidazol-4-yl)-2-oxopropyl phosphate => 2-Oxoglutarate + L-Histidinol phosphate in the cytosol. Histidinol-phosphate transaminase (EC 2.6.1.9), encoded by JX_bin_13_GM000455. Rhea 23744, 23745; KEGG R03243; MetaNetX MNXR95852.
- H2O + L-Histidinol phosphate => L-Histidinol + Phosphate in the cytosol. Histidinol-phosphatase (EC 3.1.3.15), encoded by JX_bin_13_GM000456 or JX_bin_13_GM000935. Rhea 14465, 14466; KEGG R03013; MetaNetX MNXR100642.
- H2O + L-Histidinol + 2 NAD+ => 3 H+ + L-Histidine + 2 NADH in the cytosol. Histidinol dehydrogenase (EC 1.1.1.23), encoded by JX_bin_13_GM000454. Rhea 20641, 20642; KEGG R01158; MetaNetX MNXR100587.

Genes: JX_bin_13_GM000453, JX_bin_13_GM000454, JX_bin_13_GM000456, JX_bin_13_GM000935, JX_bin_13_GM000455, JX_bin_13_GM000458, JX_bin_13_GM000460, JX_bin_13_GM000461, JX_bin_13_GM000459